B_longum_subsp_infantis (behzadk/ParaGEM): Tyrosine, Tryptophan, and Phenylalanine Metabolism
Organism: an organism or community that the file does not name
19 reactions and 22 genes.
The model file names no subsystems; reactions are grouped by the subsystem or pathway that their identifiers have in BiGG, VMH, KEGG or MetaCyc, so a group may be only a fragment of its pathway.

1. 3-deoxy-D-arabino-heptulosonate 7-phosphate synthetase, EC 2.5.1.54
   D-Erythrose 4-phosphate + H2O + Phosphoenolpyruvate → 2-Dehydro-3-deoxy-D-arabino-heptonate 7-phosphate + Phosphate  (cytosol)
   Genes: BAJ67958_1 or BAJ67959_1

2. 3-dehydroquinate synthase, EC 4.2.3.4
   2-Dehydro-3-deoxy-D-arabino-heptonate 7-phosphate → 3-Dehydroquinate + Phosphate  (cytosol)
   Genes: BAJ69234_1

3. 3-dehydroquinate dehydratase, irreversible, EC 4.2.1.10
   3-Dehydroquinate → 3-Dehydroshikimate + H2O  (cytosol)
   Genes: BAJ69233_1 or BAJ69480_1

4. Shikimate dehydrogenase, EC 1.1.1.282
   3-Dehydroshikimate + H+ + Nicotinamide adenine dinucleotide phosphate - reduced ⇌ Nicotinamide adenine dinucleotide phosphate + Shikimate  (cytosol)
   Genes: BAJ68696_1

5. Shikimate kinase, EC 2.7.1.71
   ATP + Shikimate → ADP + H+ + Shikimate 5-phosphate  (cytosol)

6. 3-phosphoshikimate 1-carboxyvinyltransferase, EC 2.5.1.19
   Phosphoenolpyruvate + Shikimate 5-phosphate ⇌ 5-O-(1-Carboxyvinyl)-3-phosphoshikimate + Phosphate  (cytosol)
   Genes: BAJ69373_1

7. Chorismate synthase, EC 4.2.3.5
   5-O-(1-Carboxyvinyl)-3-phosphoshikimate → Chorismate + Phosphate  (cytosol)
   Genes: BAJ69235_1

8. Anthranilate synthase, EC 4.1.3.27
   Chorismate + L-Glutamine → Anthranilate + L-Glutamate + H+ + Pyruvate  (cytosol)
   Genes: BAJ68677_1 or BAJ69248_1

9. Anthranilate phosphoribosyltransferase, EC 2.4.2.18
   Anthranilate + 5-Phospho-alpha-D-ribose 1-diphosphate → Diphosphate + N-(5-Phospho-D-ribosyl)anthranilate  (cytosol)
   Genes: BAJ68561_1

10. Phosphoribosylanthranilate isomerase (irreversible), EC 5.3.1.24
   N-(5-Phospho-D-ribosyl)anthranilate → 1-(2-Carboxyphenylamino)-1-deoxy-D-ribulose 5-phosphate  (cytosol)
   Genes: BAJ68436_1

11. Indole-3-glycerol-phosphate synthase, EC 4.1.1.48
   1-(2-Carboxyphenylamino)-1-deoxy-D-ribulose 5-phosphate + H+ → C'-(3-Indolyl)-glycerol 3-phosphate + CO2 + H2O  (cytosol)

12. Tryptophan synthase (indoleglycerol phosphate), EC 4.2.1.20
   C'-(3-Indolyl)-glycerol 3-phosphate + L-Serine → Glyceraldehyde 3-phosphate + H2O + L-Tryptophan  (cytosol)
   Genes: BAJ68997_1 and BAJ68998_1

13. Tryptophan synthase (indoleglycerol phosphate), EC 4.2.1.20
   C'-(3-Indolyl)-glycerol 3-phosphate → Glyceraldehyde 3-phosphate + Indole  (cytosol)
   Genes: BAJ68997_1 and BAJ68998_1

14. Tryptophan synthase (indole), EC 4.2.1.20
   Indole + L-Serine → H2O + L-Tryptophan  (cytosol)
   Genes: BAJ68997_1 and BAJ68998_1

15. Phenylalanine transaminase, EC 2.6.1.9
   2-Oxoglutarate + L-Phenylalanine ⇌ L-Glutamate + Phenylpyruvate  (cytosol)
   Genes: BAJ68089_1 or BAJ69067_1 or BAJ69587_1 or BAJ69644_1 or BAJ69948_1

16. Tyrosine transaminase, EC 2.6.1.1, 2.6.1.5, 2.6.1.57
   2-Oxoglutarate + L-Tyrosine ⇌ 3-(4-Hydroxyphenyl)pyruvate + L-Glutamate  (cytosol)
   Genes: BAJ68089_1 or BAJ69067_1 or BAJ69587_1 or BAJ69948_1

17. Chorismate mutase, EC 5.4.99.5
   Chorismate → Prephenate  (cytosol)
   Genes: BAJ67871_1 or BAJ68525_1

18. Prephenate dehydrogenase, EC 1.3.1.12
   Nicotinamide adenine dinucleotide + Prephenate → 3-(4-Hydroxyphenyl)pyruvate + CO2 + Nicotinamide adenine dinucleotide - reduced  (cytosol)
   Genes: BAJ67871_1 or BAJ68526_1

19. Prephenate dehydratase, EC 4.2.1.91
   H+ + Prephenate → CO2 + H2O + Phenylpyruvate  (cytosol)
   Genes: BAJ68525_1

Genes: BAJ68561_1, BAJ68677_1, BAJ69248_1, BAJ67871_1, BAJ68525_1, BAJ69235_1, BAJ67958_1, BAJ67959_1, BAJ69234_1, BAJ69233_1, BAJ69480_1, BAJ68089_1, BAJ69067_1, BAJ69587_1, BAJ69644_1, BAJ69948_1, BAJ68526_1, BAJ68436_1, BAJ69373_1, BAJ68696_1, BAJ68997_1, BAJ68998_1